Organism: Saccharomyces cerevisiae S288C
Source: YMDB

## Proteins
Probable 1-acyl-sn-glycerol-3-phosphate acyltransferase (SLC1, YDL052C, P33333); Glycerol-3-phosphate O-acyltransferase 1 (GPT1, YBL011W, P32784); Glycerol-3-phosphate O-acyltransferase 2 (GPT2, YKR067W, P36148); Lysophospholipid acyltransferase (ALE1, YOR175C, Q08548); CDP-diacylglycerol--glycerol-3-phosphate 3-phosphatidyltransferase (PGS1, YCL004W, P25578); Phosphatidate cytidylyltransferase (CDS1, YBR029C, P38221); Cardiolipin synthase (CRD1, YDL142C, Q07560); Lipase 5 (TGL5, YOR081C, Q12043); Lipase 4 (TGL4, YKR089C, P36165); Phosphatidylglycerophosphatase GEP4, mitochondrial (GEP4, YHR100C, P38812); Taz1p (N1NWI7); Cld1p (N1P9W4); Mitochondrial distribution and morphology protein 35 (MDM35, YKL053C-A, O60200); Mitochondrial distribution and morphology protein 10 (MDM10, YAL010C, P18409); Maintenance of mitochondrial morphology protein 1 (MMM1, YLL006W, P41800); Mitochondrial distribution and morphology protein 34 (MDM34, YGL219C, P53083); Phosphatidate cytidylyltransferase, mitochondrial (TAM41, YGR046W, P53230); Protein UPS1, mitochondrial (UPS1, YLR193C, Q05776); Lysophosphatidic acid:oleoyl-CoA acyltransferase 1 (LOA1, YPR139C, Q06508); Mitochondrial distribution and morphology protein 12 (MDM12, YOL009C, Q92328)

## Metabolites
Coenzyme A; Glycerol 3-phosphate; Pyrophosphate; LPA(16:0/0:0); Cytidine triphosphate; Palmityl-CoA; Dihydroxyacetone phosphate; Cytidine monophosphate; NADPH; NADP; hexadec-2-enoyl-CoA; palmitoyl-CoA; hydron; water; phosphate; PA(12:0/16:1(9Z)); PA(16:0/16:1(9Z)); CL(12:0/16:1(9Z)/18:1(9Z)/24:1(9Z)); 1-MLCL(0:0/12:0/16:1(9Z)/18:1(9Z)); 2-MLCL(12:0/16:1(9Z)/18:1(9Z)/0:0); CDP-DG(12:0/16:1(9Z)); CDP-DG(18:1(9Z)/24:1(9Z)); PGP(16:0/16:0); PG(16:0/16:0); Glycerone phosphate

## Reactions of these enzymes among the pathway's metabolites
1. PA(12:0/16:1(9Z)) + Hydrogen Ion + Cytidine triphosphate => Pyrophosphate + CDP-DG(12:0/16:1(9Z)); enzyme: Phosphatidate cytidylyltransferase (CDS1), Phosphatidate cytidylyltransferase, mitochondrial (TAM41)
2. CDP-DG(12:0/16:1(9Z)) + Glycerol 3-phosphate => PGP(16:0/16:0) + Hydrogen Ion + Cytidine monophosphate; enzyme: CDP-diacylglycerol--glycerol-3-phosphate 3-phosphatidyltransferase (PGS1)
3. PGP(16:0/16:0) + water => phosphate + PG(16:0/16:0); enzyme: Phosphatidylglycerophosphatase GEP4, mitochondrial (GEP4)
4. PG(16:0/16:0) + CDP-DG(18:1(9Z)/24:1(9Z)) => Cytidine monophosphate + Hydrogen Ion + CL(12:0/16:1(9Z)/18:1(9Z)/24:1(9Z)); enzyme: Cardiolipin synthase (CRD1)
5. CL(12:0/16:1(9Z)/18:1(9Z)/24:1(9Z)) => 1-MLCL(0:0/12:0/16:1(9Z)/18:1(9Z)); enzyme: Cld1p (N1P9W4)
6. 2-MLCL(12:0/16:1(9Z)/18:1(9Z)/0:0) => CL(12:0/16:1(9Z)/18:1(9Z)/24:1(9Z)); enzyme: Taz1p (N1NWI7)

Pathway: Cardiolipin Biosynthesis CL(12:0/16:1(9Z)/18:1(9Z)/24:1(9Z)) (PW007482)